Path2Models BMID000000140277: Pantothenate and CoA biosynthesis
Organism: Streptomyces violaceusniger Tu 4113
23 reactions and 46 genes.
The model assigns no subsystems; reactions are grouped by the KEGG pathway of their KEGG reaction, so a group may be only a fragment of its pathway. Arrows are two-way because the pipeline did not curate directions.

- H(+) + 2 pyruvate ⇌ CO(2) + 2-acetyllactate in the intracellular. pyruvate:pyruvate acetaldehydetransferase (decarboxylating) (EC 2.2.1.6, 4.1.3.18), encoded by Strvi_1864 or Strvi_1865 or Strvi_1991 or Strvi_2641 or Strvi_2785 or MetaCyc_GHK6_1642_MONOMER. KEGG R00006, R00226.
- H(+) + 2-acetyllactate + NADPH ⇌ NADP(+) + 2,3-dihydroxy-3-methylbutanoate in the intracellular. 2,3-Dihydroxy-3-methylbutanoate:NADP+ oxidoreductase (isomerizing) (EC 1.1.1.86), encoded by Strvi_1866 or MetaCyc_GHK6_1643_MONOMER. KEGG R03051, R04439.
- 2,3-dihydroxy-3-methylbutanoate ⇌ H2O + 3-methyl-2-oxobutanoate in the intracellular. 2,3-Dihydroxy-3-methylbutanoate hydro-lyase (EC 4.2.1.9), encoded by Strvi_0683 or Strvi_5260 or Strvi_6974 or MetaCyc_GHK6_447_MONOMER. KEGG R01209, R04441.
- 3-methyl-2-oxobutanoate + L-glutamate ⇌ L-valine zwitterion + 2-oxoglutarate in the intracellular. L-Valine:2-oxoglutarate aminotransferase (EC 2.6.1.42, 2.6.1.6), encoded by Strvi_1886 or Strvi_2999 or Strvi_0535 or Strvi_1289 or Strvi_3361 or MetaCyc_GHK6_1663_MONOMER. KEGG R01214.
- (6R)-5,10-methylenetetrahydrofolate + H2O + 3-methyl-2-oxobutanoate ⇌ (6S)-5,6,7,8-tetrahydrofolate + 2-dehydropantoate in the intracellular. 5,10-Methylenetetrahydrofolate:3-methyl-2-oxobutanoate hydroxymethyltransferase (EC 2.1.2.11), encoded by Strvi_7332 or MetaCyc_GHK6_7134_MONOMER. KEGG R01226.
- H(+) + NADPH + 2-dehydropantoate ⇌ NADP(+) + (R)-pantoate in the intracellular. (R)-Pantoate:NADP+ 2-oxidoreductase (EC 1.1.1.169), encoded by Strvi_3900 or MetaCyc_GHK6_3694_MONOMER. KEGG R02472.
- H(+) + uracil + NADPH ⇌ NADP(+) + 5,6-dihydrouracil in the intracellular. 5,6-Dihydrouracil:NADP+ oxidoreductase (EC 1.3.1.1, 1.3.1.2), no gene assigned. KEGG R00978.
- H2O + 5,6-dihydrouracil ⇌ H(+) + N-carbamoyl-beta-alaninate in the intracellular. 5,6-Dihydrouracil amidohydrolase (EC 3.5.2.2), encoded by Strvi_2478 or MetaCyc_GHK6_9130_MONOMER or MetaCyc_GHK6_2264_MONOMER or MetaCyc_GHK6_4159_MONOMER or MetaCyc_GHK6_8275_MONOMER. KEGG R02269.
- 2 H(+) + H2O + N-carbamoyl-beta-alaninate ⇌ CO(2) + beta-alanine zwitterion + NH4(+) in the intracellular. N-Carbamoyl-beta-alanine amidohydrolase (EC 3.5.1.6), encoded by MetaCyc_GHK6_2262_MONOMER. KEGG R00905.
- H(+) + diphosphate(3-) + AMP + (R)-pantothenate ⇌ beta-alanine zwitterion + ATP + (R)-pantoate in the intracellular. (R)-Pantoate:beta-alanine ligase (AMP-forming) (EC 6.3.2.1), encoded by Strvi_8879 or MetaCyc_GHK6_8701_MONOMER. KEGG R02473.
- H(+) + L-aspartate(1-) ⇌ CO(2) + beta-alanine zwitterion in the intracellular. L-aspartate 1-carboxy-lyase (beta-alanine-forming) (EC 4.1.1.11, 4.1.1.15), encoded by Strvi_8912. KEGG R00489.
- H2O + (R)-pantothenate ⇌ beta-alanine zwitterion + (R)-pantoate in the intracellular. Pantothenate amidohydrolase (EC 3.5.1.22), encoded by Strvi_8879. KEGG R02474.
- H(+) + N-[(R)-4-phosphonatopantothenoyl]-L-cysteinate ⇌ CO(2) + D-pantetheine 4'-phosphate in the intracellular. N-[(R)-4'-Phosphopantothenoyl]-L-cysteine carboxy-lyase (EC 4.1.1.36), encoded by Strvi_3073 or MetaCyc_GHK6_2867_MONOMER. KEGG R03269.
- H(+) + D-pantetheine 4'-phosphate + ADP ⇌ pantetheine + ATP in the intracellular. ATP:pantothenate 4'-phosphotransferase (EC 2.7.1.33, 2.7.1.34), encoded by Strvi_0917 or Strvi_8876. KEGG R02971.
- H(+) + ATP + D-pantetheine 4'-phosphate ⇌ diphosphate(3-) + 3'-dephospho-CoA(2-) in the intracellular. ATP:pantetheine-4'-phosphate adenylyltransferase (EC 2.7.7.3), encoded by Strvi_1920 or MetaCyc_GHK6_1702_MONOMER. KEGG R03035.
- H(+) + CoA + ADP ⇌ ATP + 3'-dephospho-CoA(2-) in the intracellular. ATP:dephospho-CoA 3'-phosphotransferase (EC 2.7.1.24), encoded by Strvi_7063 or MetaCyc_GHK6_6864_MONOMER. KEGG R00130.
- H2O + 3'-dephospho-CoA(2-) ⇌ 2 H(+) + AMP + D-pantetheine 4'-phosphate in the intracellular. Dephospho-CoA nucleotidohydrolase (EC 3.6.1.9), encoded by Strvi_1920. KEGG R03036.
- H2O + holo-[acyl-carrier protein] ⇌ apo-[acyl-carrier protein] + D-pantetheine 4'-phosphate in the intracellular. [Acyl-carrier-protein] 4'-pantetheine-phosphohydrolase (EC 3.1.4.14), no gene assigned. KEGG R01623.
- CoA + apo-[acyl-carrier protein] ⇌ adenosine 3',5'-bisphosphate + holo-[acyl-carrier protein] in the intracellular. CoA:apo-[acyl-carrier-protein] pantetheinephosphotransferase (EC 2.7.8.-, 2.7.8.7), encoded by Strvi_0919 or Strvi_2515 or Strvi_8181 or MetaCyc_GHK6_690_MONOMER or MetaCyc_GHK6_2301_MONOMER or MetaCyc_GHK6_7995_MONOMER. KEGG R01625.
- H(+) + diphosphate(3-) + AMP + N-[(R)-4-phosphonatopantothenoyl]-L-cysteinate ⇌ ATP + (R)-4'-phosphopantothenate + L-cysteine zwitterion in the intracellular. (R)-4'-Phosphopantothenate:L-cysteine ligase (EC 6.3.2.5), encoded by Strvi_3073. KEGG R04230.
- (R)-4'-phosphopantothenate + L-cysteine zwitterion + CTP(3-) ⇌ H(+) + diphosphate(3-) + CMP + N-[(R)-4-phosphonatopantothenoyl]-L-cysteinate in the intracellular. (R)-4'-Phosphopantothenate:L-cysteine ligase (EC 6.3.2.5), encoded by Strvi_3073 or MetaCyc_GHK6_2867_MONOMER. KEGG R04231.
- H(+) + N-[(R)-4-phosphonatopantothenoyl]-L-cysteinate + ADP ⇌ ATP + N-[(R)-pantothenoyl]-L-cysteinate in the intracellular. ATP:pantothenate 4'-phosphotransferase (EC 2.7.1.33), encoded by Strvi_0917 or Strvi_8876. KEGG R04391.
- H(+) + (R)-4'-phosphopantothenate + ADP ⇌ ATP + (R)-pantothenate in the intracellular. ATP:pantothenate 4'-phosphotransferase (EC 2.7.1.33), encoded by Strvi_0917 or Strvi_8876 or MetaCyc_GHK6_688_MONOMER. KEGG R03018.